One subsystem of 1121947.8 (emmamglass/ProbioticsAndWomensHealth), a genome-scale metabolic model of Helcococcus sueciensis DSM 17243: 13 reactions and 15 genes.
The model file names no subsystems; reactions are grouped by the subsystem or pathway that their identifiers have in BiGG, VMH, KEGG or MetaCyc, so a group may be only a fragment of its pathway.
Identifiers like cpas:Clopa_0713 are KEGG genes, often of other species, which seem to stand in for this genome's matching genes.

1. Protein-N(pai)-phosphohistidine:sugar N(pai)-phosphotransferase, EC 2.7.1.69
   Dulcose + Protein N-pros-phosphohistidine <-> Galactitol 1-phosphate + Protein histidine  (cytosol)
   Genes: cpas:Clopa_0713 or ene:ENT_15890 or cbol:CGC65_22155

2. Sucrose Alpha-Glucohydrolase, EC 3.2.1.10, 3.2.1.20, 3.2.1.26
   H2O + Sucrose <-> D-Fructose + ALPHA-D-GLUCOSE  (cytosol)
   Genes: cbe:Cbei_0735 or sdq:SDSE167_1958 or ssif:AL483_05050

3. Stachyose Fructohydrolase, EC 3.2.1.26
   Stachyose + H2O <-> Manninotriose + D-Fructose  (cytosol)
   Genes: ssif:AL483_05050

4. Raffinose Fructohydrolase, EC 3.2.1.26
   Melitose + H2O <-> Melibiose + D-Fructose  (cytosol)
   Genes: ssif:AL483_05050

5. Lactose galactohydrolase, EC 3.2.1.108
   beta-Lactose + H2O <-> beta D-Galactose + ALPHA-D-GLUCOSE  (cytosol)
   Genes: bbf:BBB_0459 or fsa:C5Q98_05980 or alus:STSP2_02529

6. D-Galactonate hydro-lyase, EC 4.2.1.6
   D-Galactonate -> 2-Dehydro-3-deoxy-D-galactonate + H2O  (cytosol)
   Genes: efl:EF62_2594

7. CTP:D-Tagatose 6-phosphate 1-phosphotransferase, EC 2.7.1.11
   D-Tagatose 6-phosphate + CTP <-> CDP + D-Tagatose 1,6-biphosphate + H+  (cytosol)
   Genes: apr:Apre_0676

8. ITP:D-Tagatose 6-phosphate 1-phosphotransferase, EC 2.7.1.11
   ITP + D-Tagatose 6-phosphate <-> IDP + H+ + D-Tagatose 1,6-biphosphate  (cytosol)
   Genes: apr:Apre_0676

9. UTP:D-Tagatose 6-phosphate 1-phosphotransferase, EC 2.7.1.11
   UTP + D-Tagatose 6-phosphate <-> UDP + H+ + D-Tagatose 1,6-biphosphate  (cytosol)
   Genes: apr:Apre_0676

10. ATP:D-tagatose-6-phosphate 1-phosphotransferase, EC 2.7.1.11, 2.7.1.144, 2.7.1.56
   ATP + D-Tagatose 6-phosphate <-> ADP + H+ + D-Tagatose 1,6-biphosphate  (cytosol)
   Genes: apr:Apre_0676 or apr:Apre_1588

11. 4-epimerase, EC 5.1.3.2
   UDP-glucose <-> UDP-galactose  (cytosol)
   Genes: lyg:C1N55_06730

12. UDPglucose:alpha-D-galactose-1-phosphate uridylyltransferase, EC 2.7.7.12
   UDP-glucose + D-Galactose 1-phosphate <-> UDP-galactose + Glucose-1-phosphate  (cytosol)
   Genes: hhw:NCTC503_02301

13. ATP:D-galactose 1-phosphotransferase, EC 2.7.1.6
   ATP + Galactose <-> D-Galactose 1-phosphate + ADP + H+  (cytosol)
   Genes: cpas:Clopa_0706

Genes: cpas:Clopa_0713, ene:ENT_15890, cbol:CGC65_22155, cbe:Cbei_0735, sdq:SDSE167_1958, ssif:AL483_05050, efl:EF62_2594, apr:Apre_0676, apr:Apre_1588, bbf:BBB_0459, fsa:C5Q98_05980, alus:STSP2_02529, lyg:C1N55_06730, cpas:Clopa_0706, hhw:NCTC503_02301

Subsystem: Galactose metabolism